One subsystem of GCA_000026225.1 (dienerlab/2026_strain_course), a genome-scale metabolic model of an organism or community that the file does not name: 4 reactions and 5 genes.

1. D-arabinose-5-phosphate aldose-ketose-isomerase, EC 5.3.1.13
   D-Arabinose5-phosphate ⇌ D-Ribulose5-phosphate  (cytosol)
   Genes: CU928158_2_3019 or CU928158_2_341
   KEGG R01530; MetaNetX MNXR95132

2. phosphoenolpyruvate:D-arabinose-5-phosphate C-(1-carboxyvinyl)transferase (phosphate-hydrolysing, 2-carboxy-2-oxoethyl-forming), EC 2.5.1.55
   H2O + Phosphoenolpyruvate + D-Arabinose5-phosphate → Phosphate + 3-Deoxy-D-manno-octulosonate8-phosphate  (cytosol)
   Genes: CU928158_2_1648
   MetaNetX MNXR100934

3. 3-Deoxy-D-manno-octulosonate-8-phosphate 8-phosphohydrolase, EC 3.1.3.45
   H2O + 3-Deoxy-D-manno-octulosonate8-phosphate → Phosphate + KDO  (cytosol)
   Genes: CU928158_2_3020
   MetaNetX MNXR108110

4. CTP:3-deoxy-D-manno-octulosonate cytidylyltransferase, EC 2.7.7.38
   CTP + KDO → PPi + H+ + CMP-KDO  (cytosol)
   Genes: CU928158_2_987
   KEGG R03351; MetaNetX MNXR108111

Subsystem: CMP-3-deoxy-D-manno-octulosonate biosynthesis